One subsystem of output_orthofinder_from_IAI1 (PaulineGHG/aucomana), a genome-scale metabolic model of an organism or community that the file does not name: 4 reactions and 4 genes.

reaction | equation | compartment | EC | gene rule | PMID
pyridoxal-pyridoxamine kinase/hydroxymethylpyrimidine kinase | ATP + 4-amino-2-methyl-5-pyrimidinemethanol -> H+ + ADP + 4-amino-2-methyl-5-(phosphooxymethyl)pyrimidine | cytosol | - | (c2953) or (c2630) | -
bifunctional hydroxy-methylpyrimidine kinase and hydroxy-phosphomethylpyrimidine kinase | 4-amino-2-methyl-5-(phosphooxymethyl)pyrimidine + ATP -> 4-amino-2-methyl-5-(diphosphooxymethyl)pyrimidine + ADP | cytosol | - | c2630 | -
thiamin phosphate synthase (thiamin phosphate pyrophosphorylase) | 4-methyl-5-(2-phosphooxyethyl)thiazole + 4-amino-2-methyl-5-(diphosphooxymethyl)pyrimidine + H+ -> thiamine phosphate + diphosphate | cytosol | - | c4950 | -
hydoxyethylthiazole kinase | ATP + 5-(2-hydroxyethyl)-4-methylthiazole -> H+ + ADP + 4-methyl-5-(2-phosphooxyethyl)thiazole | cytosol | - | c2631 | -

Genes: c2953, c2630, c4950, c2631

Subsystem: thiamine formation from pyrithiamine and oxythiamine (yeast)